Metabolic pathways - Pongo abelii (Sumatran orangutan) (part 9 of 14)
KEGG pathway pon01100
Organism: Pongo abelii (Sumatran orangutan) (Eukaryotes > Animals > Mammals > Primates)
Projected from a reference pathway through KEGG orthologs, so not all of it need apply to this organism.

[Further reactions]
* (S)-2-Methylbutanoyl-CoA <=> [Dihydrolipoyllysine-residue (2-methylpropanoyl)transferase] S-(2-methylbutanoyl)dihydrolipoyllysine. (S)-2-Methylbutanoyl-CoA + Enzyme N6-(dihydrolipoyl)lysine <=> CoA + [Dihydrolipoyllysine-residue (2-methylpropanoyl)transferase] S-(2-methylbutanoyl)dihydrolipoyllysine (R03174, EC 2.3.1.168). Catalysed by 2-oxoisovalerate dehydrogenase E2 component (dihydrolipoyl transacylase): DBT.
* D-Fructose <=> D-Fructose 6-phosphate. ATP + D-Fructose <=> ADP + D-Fructose 6-phosphate (R00760, EC 2.7.1.1). Catalysed by hexokinase: HK1, HKDC1, HK3, HK2.
* D-Fructose <=> D-Fructose 1-phosphate. ATP + D-Fructose <=> ADP + D-Fructose 1-phosphate (R00866, EC 2.7.1.3). Catalysed by ketohexokinase: KHK (100447147).
* D-Fructose 1-phosphate <=> Glycerone phosphate. D-Fructose 1-phosphate <=> Glycerone phosphate + D-Glyceraldehyde (R02568, EC 4.1.2.13). Catalysed by fructose-bisphosphate aldolase, class I: ALDOA, ALDOB, ALDOC.
* alpha-D-Glucose <=> beta-D-Glucose (R01602, EC 5.1.3.3). Catalysed by aldose 1-epimerase: GALM.
* beta-D-Glucose <=> beta-D-Glucose 6-phosphate. ATP + beta-D-Glucose <=> ADP + beta-D-Glucose 6-phosphate (R01600, EC 2.7.1.1, 2.7.1.2). Catalysed by hexokinase: HK1, HKDC1, HK3, HK2; glucokinase: GCK.
* beta-D-Glucose <=> beta-D-Glucose 6-phosphate. beta-D-Glucose + ADP <=> beta-D-Glucose 6-phosphate + AMP (R09086, EC 2.7.1.147). Catalysed by ADP-dependent glucokinase: ADPGK.
* alpha-D-Glucose <=> Dextrin. Dextrin + H2O <=> D-Glucose + Dextrin (R01791, EC 3.2.1.10, 3.2.1.3). Catalysed by sucrase-isomaltase: SI (100454405); maltase-glucoamylase: MGAM (100450850), MGAM2 (100455657), 112131530.
* alpha-D-Glucose 6-phosphate <=> alpha-D-Glucose. alpha-D-Glucose 6-phosphate + H2O <=> alpha-D-Glucose + Orthophosphate (R01788, EC 3.1.3.9). Catalysed by glucose-6-phosphatase: G6PC1 (100446540), G6PC2 (100453765), G6PC3 (100458617).
* (Man)1 (Ser/Thr)1 <=> (GlcNAc)1 (Man)1 (Ser/Thr)1. UDP-N-acetyl-D-glucosamine + G13027 <=> UDP + G13026 (R07619, EC 2.4.1.-). Catalysed by beta-1,2-N-acetylglucosaminyltransferase: POMGNT1 (100174367).
* (GlcNAc)1 (Man)1 (Ser/Thr)1 <=> (GlcNAc)2 (Man)1 (Ser/Thr)1. UDP-N-acetyl-D-glucosamine + G13026 <=> UDP + G13028 (R07621, EC 2.4.1.-). Catalysed by mannosyl alpha-1,6-glycoprotein beta-1,6-N-acetyl-glucosaminyltransferase, isozyme B: MGAT5B.
* CTP <=> CMP. CTP + H2O <=> CMP + Diphosphate (R00515, EC 3.6.1.9, 3.6.1.-). Catalysed by ectonucleotide pyrophosphatase/phosphodiesterase family member 1/3: ENPP3, ENPP1; putative bifunctional nucleoside triphosphate pyrophosphatase / methyltransferase: ASMTL (100189752).
* CMP <=> Cytidine. CMP + H2O <=> Cytidine + Orthophosphate (R00511, EC 3.1.3.5, 3.1.3.91). Catalysed by 5'-nucleotidase: NT5C2, NT5M, NT5C, NT5C1A, NT5C1B, NT5DC4; 5'-nucleotidase: NT5E; 7-methylguanosine nucleotidase: NT5C3A (100434284), NT5C3B (100437713).
* Cytidine <=> Uridine. Cytidine + H2O <=> Uridine + Ammonia (R01878, EC 3.5.4.5). Catalysed by cytidine deaminase: CDA (100443805).
* Malonate <=> Malonyl-CoA. ATP + Malonate + CoA <=> AMP + Diphosphate + Malonyl-CoA (R12300, EC 6.2.1.76, 6.2.1.-). Catalysed by malonyl-CoA/methylmalonyl-CoA synthetase: ACSF3.
* CMP <=> Cytidine. ATP + Cytidine <=> ADP + CMP (R00513, EC 2.7.1.48). Catalysed by uridine kinase: UCK1 (100173256), UCK2 (100433829), UCKL1 (100445813).
* CMP <=> Cytidine. UTP + Cytidine <=> UDP + CMP (R00516). Catalysed by uridine kinase: UCK1, UCK2, UCKL1.
* CMP <=> Cytidine. GTP + Cytidine <=> GDP + CMP (R00517, EC 2.7.1.48). Catalysed by uridine kinase: UCK1, UCK2, UCKL1.
* CMP <=> Cytidine. dATP + Cytidine <=> dADP + CMP (R01548). Catalysed by uridine kinase: UCK1, UCK2, UCKL1.
* CMP <=> Cytidine. dGTP + Cytidine <=> dGDP + CMP (R02091). Catalysed by uridine kinase: UCK1, UCK2, UCKL1.
* CMP <=> Cytidine. dCTP + Cytidine <=> dCDP + CMP (R02371). Catalysed by uridine kinase: UCK1, UCK2, UCKL1.
* CMP <=> Cytidine. dUTP + Cytidine <=> dUDP + CMP (R02372). Catalysed by uridine kinase: UCK1, UCK2, UCKL1.
* CTP <=> CDP. CTP + H2O <=> CDP + Orthophosphate (R00569, EC 3.6.1.5). Catalysed by apyrase: ENTPD8, ENTPD3, ENTPD1.
* CDP <=> CMP. ATP + CMP <=> ADP + CDP (R00512, EC 2.7.4.14). Catalysed by UMP-CMP kinase: CMPK1.
* CDP <=> CMP. CDP + H2O <=> CMP + Orthophosphate (R00514, EC 3.6.1.5). Catalysed by apyrase: ENTPD8, ENTPD3, ENTPD1.
* dCTP <=> dCMP. dCTP + H2O <=> dCMP + Diphosphate (R01668, EC 3.6.1.12). Catalysed by dCTP diphosphatase: DCTPP1 (112129388).
* UTP <=> UDP. UTP + H2O <=> UDP + Orthophosphate (R00159, EC 3.6.1.5). Catalysed by apyrase: ENTPD8, ENTPD3, ENTPD1.
* dUDP <=> dUMP. ATP + dUMP <=> ADP + dUDP (R02098, EC 2.7.4.9). Catalysed by dTMP kinase: DTYMK.
* dUMP <=> dCMP. dCMP + H2O <=> dUMP + Ammonia (R01663, EC 3.5.4.12). Catalysed by dCMP deaminase: DCTD (100457791).
* L-Lysine + Biotin <=> Biocytin. Biocytin + H2O <=> Biotin + L-Lysine (R01077, EC 3.5.1.12). Catalysed by biotinidase: BTD (100458389).
* D-Proline <=> 1-Pyrroline-2-carboxylate. D-Proline + Oxygen <=> 1-Pyrroline-2-carboxylate + Hydrogen peroxide (R02894, EC 1.4.3.3). Catalysed by D-amino-acid oxidase: DAO.
* Cadaverine <=> 5-Aminopentanal. Cadaverine + H2O + Oxygen <=> 5-Aminopentanal + Ammonia + Hydrogen peroxide (R06740, EC 1.4.3.21). Catalysed by primary-amine oxidase: AOC3 (100172863), 100445915, AOC2 (100937634).
* (S)-2,3,4,5-Tetrahydropyridine-2-carboxylate <=> L-Pipecolate. L-Pipecolate + Oxygen <=> (S)-2,3,4,5-Tetrahydropyridine-2-carboxylate + Hydrogen peroxide (R02204, EC 1.5.3.7). Catalysed by sarcosine oxidase / L-pipecolate oxidase: PIPOX.
* L-Serine <=> D-Serine (R00589, EC 5.1.1.18). Catalysed by serine racemase: SRR (100461570).
* L-Serine <=> Dehydroalanine. L-Serine <=> Dehydroalanine + H2O (R00590, EC 4.3.1.17). Catalysed by L-serine/L-threonine ammonia-lyase: SDS, SDSL.
* L-Serine <=> L-Cysteine. L-Serine + Hydrogen sulfide <=> L-Cysteine + H2O (R00891, EC 4.2.1.22). Catalysed by cystathionine beta-synthase: CBS.
* L-Serine <=> 5,10-Methylenetetrahydromethanopterin. L-Serine + 5,6,7,8-Tetrahydromethanopterin <=> 5,10-Methylenetetrahydromethanopterin + Glycine + H2O (R09099, EC 2.1.2.1). Catalysed by glycine hydroxymethyltransferase: SHMT1, SHMT2.
* Chitin <=> N-Acetyl-D-glucosamine. Chitin + H2O <=> N-Acetyl-D-glucosamine + Chitin (R01206, EC 3.2.1.14). Catalysed by chitinase: CHIA (100436700), 100437818, CHIT1 (100447861).
* N-Acetyl-D-glucosamine <=> N-Acetyl-D-mannosamine (R01207, EC 5.1.3.8). Catalysed by N-acylglucosamine 2-epimerase: RENBP (100939320).
* Chitin <=> Chitobiose. Chitin + H2O <=> Chitobiose + Chitin (R02334, EC 3.2.1.14). Catalysed by chitinase: CHIA, 100437818, CHIT1.
* Chitobiose <=> N-Acetyl-D-glucosamine. Chitobiose + H2O <=> 2 N-Acetyl-D-glucosamine (R00022, EC 3.2.1.52). Catalysed by hexosaminidase: HEXB, HEXA.
* Uroporphyrinogen I <=> Coproporphyrinogen I. Uroporphyrinogen I <=> Coproporphyrinogen I + 4 CO2 (R04972, EC 4.1.1.37). Catalysed by uroporphyrinogen decarboxylase: UROD.
* Heme <=> Biliverdin. Heme + 3 [Reduced NADPH---hemoprotein reductase] + 3 Oxygen <=> Biliverdin + CO + Fe2+ + 3 [Oxidized NADPH---hemoprotein reductase] + 3 H2O (R00311, EC 1.14.14.18). Catalysed by heme oxygenase 1: HMOX1 (100173339); heme oxygenase 2: HMOX2 (100451286).
* Heme <=> Cytochrome c. Cytochrome c <=> Apocytochrome c + Heme (R02480, EC 4.4.1.17). Catalysed by cytochrome c heme-lyase: HCCS (100171510).
* Heme <=> Heme O. Heme + H2O + trans,trans-Farnesyl diphosphate <=> Heme O + Diphosphate (R07411, EC 2.5.1.141). Catalysed by heme o synthase: COX10 (100174049).
* Heme O <=> Heme A. Heme O + H2O + 2 Acceptor <=> Heme A + 2 Reduced acceptor (R07412, EC 1.17.99.9). Catalysed by heme a synthase: COX15 (100173332).
* L-Proline <=> Hydroxyproline. L-Proline + 2-Oxoglutarate + Oxygen <=> Hydroxyproline + Succinate + CO2 (R01252, EC 1.14.11.2). Catalysed by prolyl 4-hydroxylase: P4HA1 (100172658), P4HA3 (100433561), P4HA2 (100448172).
* Hydroxyproline <=> L-1-Pyrroline-3-hydroxy-5-carboxylate. Hydroxyproline + NAD+ <=> L-1-Pyrroline-3-hydroxy-5-carboxylate + NADH + H+ (R03291, EC 1.5.1.2). Catalysed by pyrroline-5-carboxylate reductase: PYCR2, PYCR1, PYCR3.
* Hydroxyproline <=> L-1-Pyrroline-3-hydroxy-5-carboxylate. Hydroxyproline + NADP+ <=> L-1-Pyrroline-3-hydroxy-5-carboxylate + NADPH + H+ (R03293, EC 1.5.1.2). Catalysed by pyrroline-5-carboxylate reductase: PYCR2, PYCR1, PYCR3.
* Hydroxyproline <=> L-1-Pyrroline-3-hydroxy-5-carboxylate. Hydroxyproline + Quinone <=> L-1-Pyrroline-3-hydroxy-5-carboxylate + Hydroquinone (R03295, EC 1.5.5.3). Catalysed by hydroxyproline dehydrogenase: PRODH2 (100441645).
* alpha-D-Ribose 1-phosphate <=> D-Ribose 5-phosphate (R01057, EC 5.4.2.2, 5.4.2.7). Catalysed by phosphoglucomutase: PGM1; phosphoglucomutase / phosphopentomutase: PGM2.
* UMP <=> UTP. UTP + H2O <=> UMP + Diphosphate (R00662, EC 3.6.1.9, 3.6.1.-). Catalysed by ectonucleotide pyrophosphatase/phosphodiesterase family member 1/3: ENPP3, ENPP1; putative bifunctional nucleoside triphosphate pyrophosphatase / methyltransferase: ASMTL.
* UMP <=> Uridine. UMP + H2O <=> Uridine + Orthophosphate (R00963, EC 3.1.3.5). Catalysed by 5'-nucleotidase: NT5C2, NT5M, NT5C, NT5C1A, NT5C1B, NT5DC4; 5'-nucleotidase: NT5E.
* UMP <=> Uridine. UTP + Uridine <=> UDP + UMP (R00967). Catalysed by uridine kinase: UCK1, UCK2, UCKL1.
* UMP <=> Uridine. GTP + Uridine <=> GDP + UMP (R00968, EC 2.7.1.48). Catalysed by uridine kinase: UCK1, UCK2, UCKL1.
* UMP <=> Uridine. ITP + Uridine <=> IDP + UMP (R00970). Catalysed by uridine kinase: UCK1, UCK2, UCKL1.
* UMP <=> Uridine. dGTP + Uridine <=> dGDP + UMP (R01880). Catalysed by uridine kinase: UCK1, UCK2, UCKL1.
* UMP <=> Uridine. dTTP + Uridine <=> dTDP + UMP (R02097). Catalysed by uridine kinase: UCK1, UCK2, UCKL1.
* UMP <=> Uridine. dCTP + Uridine <=> dCDP + UMP (R02327). Catalysed by uridine kinase: UCK1, UCK2, UCKL1.
* UMP <=> Uridine. dUTP + Uridine <=> dUDP + UMP (R02332). Catalysed by uridine kinase: UCK1, UCK2, UCKL1.
* Riboflavin <=> FMN. FMN + H2O <=> Riboflavin + Orthophosphate (R00548, EC 3.1.3.2). Catalysed by tartrate-resistant acid phosphatase type 5: ACP5 (100458870); low molecular weight phosphotyrosine protein phosphatase: ACP1; lysosomal acid phosphatase: ACP2 (100174154).
* FAD <=> FMN. FAD + H2O <=> AMP + FMN (R00160, EC 3.6.1.9). Catalysed by ectonucleotide pyrophosphatase/phosphodiesterase family member 1/3: ENPP3, ENPP1.
* Thiamin diphosphate <=> Thiamin monophosphate. Thiamin diphosphate + H2O <=> Thiamin monophosphate + Orthophosphate (R00615, EC 3.6.1.15). Catalysed by nucleoside-triphosphatase: NTPCR.
* Thiamin diphosphate <=> Thiamin triphosphate. Thiamin triphosphate + H2O <=> Thiamin diphosphate + Orthophosphate (R00618, EC 3.6.1.28). Catalysed by thiamine-triphosphatase: THTPA (100173227).
* Thiamin diphosphate <=> Thiamin triphosphate. Thiamin diphosphate + ADP <=> Thiamin triphosphate + AMP (R11319, EC 2.7.4.3). Catalysed by adenylate kinase: AK1, AK2, AK4, AK5, AK7, AK8, 134759779.
* 1-Phosphatidyl-D-myo-inositol <=> Inositol 1-phosphate. 1-Phosphatidyl-D-myo-inositol + H2O <=> Inositol 1-phosphate + 1,2-Diacyl-sn-glycerol (R03332, EC 3.1.4.11). Catalysed by phosphatidylinositol phospholipase C, gamma-1: PLCG1; phosphatidylinositol phospholipase C, delta: PLCD4, PLCD3, PLCD1; phosphatidylinositol phospholipase C, beta: PLCB1, PLCB2, PLCB3, PLCB4; phosphatidylinositol phospholipase C, gamma-2: PLCG2; phosphatidylinositol phospholipase C, epsilon: PLCE1; phosphatidylinositol phospholipase C, zeta: PLCZ1; phosphatidylinositol phospholipase C, eta: PLCH2, PLCH1.
* Inositol 1-phosphate <=> myo-Inositol. Inositol 1-phosphate + H2O <=> myo-Inositol + Orthophosphate (R01185, EC 3.1.3.25). Catalysed by myo-inositol-1(or 4)-monophosphatase: IMPA1, IMPA2, 100455294.
* myo-Inositol + CDP-diacylglycerol <=> 1-Phosphatidyl-D-myo-inositol. CDP-diacylglycerol + myo-Inositol <=> CMP + 1-Phosphatidyl-D-myo-inositol (R01802, EC 2.7.8.11). Catalysed by CDP-diacylglycerol--inositol 3-phosphatidyltransferase: CDIPT (100443337).
* 1-Phosphatidyl-D-myo-inositol <=> 1-Phosphatidyl-1D-myo-inositol 3-phosphate. ATP + 1-Phosphatidyl-D-myo-inositol <=> ADP + 1-Phosphatidyl-1D-myo-inositol 3-phosphate (R03362, EC 2.7.1.137, 2.7.1.154). Catalysed by phosphatidylinositol 3-kinase: PIK3C3 (100445919); phosphatidylinositol-4-phosphate 3-kinase: PIK3C2G (100441714), PIK3C2A (100457125), PIK3C2B (100461668).
* 1-Phosphatidyl-D-myo-inositol <=> 1-Phosphatidyl-1D-myo-inositol 3-phosphate. 1-Phosphatidyl-1D-myo-inositol 3-phosphate + H2O <=> 1-Phosphatidyl-D-myo-inositol + Orthophosphate (R03363, EC 3.1.3.64, 3.1.3.67). Catalysed by myotubularin: MTM1 (100174495); phosphatidylinositol-3,4,5-trisphosphate 3-phosphatase and dual-specificity protein phosphatase PTEN: PTEN (100171828).
* 1-Phosphatidyl-D-myo-inositol <=> 1-Phosphatidyl-1D-myo-inositol 4-phosphate. 1-Phosphatidyl-1D-myo-inositol 4-phosphate + H2O <=> 1-Phosphatidyl-D-myo-inositol + Orthophosphate (R11680, EC 3.1.3.-). Catalysed by phosphatidylinositol 4-phosphatase: SACM1L (100172954); phosphatidylinositol 4-phosphatase: INPP5F (100171873).
* 1-Phosphatidyl-1D-myo-inositol 4-phosphate <=> 1-Phosphatidyl-D-myo-inositol 4,5-bisphosphate. 1-Phosphatidyl-D-myo-inositol 4,5-bisphosphate + H2O <=> 1-Phosphatidyl-1D-myo-inositol 4-phosphate + Orthophosphate (R04404, EC 3.1.3.36). Catalysed by inositol polyphosphate 5-phosphatase INPP5B/F: OCRL (100172875), INPP5B (100462526); inositol polyphosphate 5-phosphatase INPP5E: INPP5E (100445730); synaptojanin: SYNJ1 (100437498), SYNJ2 (100454307).
* 1-Phosphatidyl-1D-myo-inositol 4-phosphate <=> 1-Phosphatidyl-1D-myo-inositol 3,4-bisphosphate. ATP + 1-Phosphatidyl-1D-myo-inositol 4-phosphate <=> ADP + 1-Phosphatidyl-1D-myo-inositol 3,4-bisphosphate (R05795, EC 2.7.1.154). Catalysed by phosphatidylinositol-4-phosphate 3-kinase: PIK3C2G, PIK3C2A, PIK3C2B.
* 1-Phosphatidyl-1D-myo-inositol 3,4-bisphosphate <=> 1-Phosphatidyl-1D-myo-inositol 3-phosphate. 1-Phosphatidyl-1D-myo-inositol 3,4-bisphosphate + H2O <=> 1-Phosphatidyl-1D-myo-inositol 3-phosphate + Orthophosphate (R07299, EC 3.1.3.66). Catalysed by inositol polyphosphate-4-phosphatase: INPP4B, INPP4A.
* (GlcN)1 (Ino-P)1 <=> 6-(alpha-D-glucosaminyl)-1D-myo-inositol. G00144 + H2O <=> 6-(alpha-D-glucosaminyl)-1D-myo-inositol + Phosphatidate (R06623, EC 3.1.4.50). Catalysed by glycosylphosphatidylinositol phospholipase D: GPLD1 (100455517).
* (GlcN)1 (Ino(acyl)-P)1 (Man)3 (EtN)1 (P)1 <=> (GlcN)1 (Ino(acyl)-P)1 (Man)4 (EtN)1 (P)1. Dolichyl phosphate D-mannose + G00149 <=> Dolichyl phosphate + G00140 (R07129, EC 2.4.1.-). Catalysed by GPI mannosyltransferase 4: PIGZ (100432628).
* (GlcN)1 (Ino(acyl)-P)1 (Man)4 (EtN)1 (P)1 <=> (GlcN)1 (Ino(acyl)-P)1 (Man)4 (EtN)2 (P)2. Phosphatidylethanolamine + G00140 <=> 1,2-Diacyl-sn-glycerol + G00141 (R05923, EC 2.7.-.-). Catalysed by GPI ethanolamine phosphate transferase 2/3 subunit F: PIGF; GPI ethanolamine phosphate transferase 3 subunit O: PIGO.
* (GlcN)1 (Ino(acyl)-P)1 (Man)4 (EtN)2 (P)2 <=> (GlcN)1 (Ino(acyl)-P)1 (Man)4 (EtN)3 (P)3. Phosphatidylethanolamine + G00141 <=> 1,2-Diacyl-sn-glycerol + G00151 (R05924, EC 2.7.-.-). Catalysed by GPI ethanolamine phosphate transferase 2/3 subunit F: PIGF; ethanolamine phosphate transferase 2 subunit G: PIGG.
* Menaquinone <=> Menaquinol. Menaquinone + H+ + NADH <=> Menaquinol + NAD+ (R02964, EC 1.6.5.2). Catalysed by NAD(P)H dehydrogenase (quinone): NQO1 (100172039).
* 2-Polyprenyl-6-methoxyphenol <=> 2-Polyprenyl-6-methoxy-1,4-benzoquinone. 2-Polyprenyl-6-methoxyphenol + Oxygen <=> 2-Polyprenyl-6-methoxy-1,4-benzoquinone + H2O (R08773, EC 1.14.13.-). Catalysed by 4-hydroxy-3-polyprenylbenzoate 5-hydroxylase / 2-methoxy-6-polyprenylphenol 4-hydroxylase: COQ6.
* 2-Polyprenyl-6-methoxy-1,4-benzoquinone <=> 2-Polyprenyl-3-methyl-6-methoxy-1,4-benzoquinone. 2-Polyprenyl-6-methoxy-1,4-benzoquinone + S-Adenosyl-L-methionine <=> 2-Polyprenyl-3-methyl-6-methoxy-1,4-benzoquinone + S-Adenosyl-L-homocysteine (R08774). Catalysed by 2-methoxy-6-polyprenyl-1,4-benzoquinol methylase: COQ5.
* 2-Polyprenyl-3-methyl-6-methoxy-1,4-benzoquinone <=> 2-Polyprenyl-3-methyl-5-hydroxy-6-methoxy-1,4-benzoquinone. 2-Polyprenyl-3-methyl-6-methoxy-1,4-benzoquinone + Reduced acceptor + Oxygen <=> 2-Polyprenyl-3-methyl-5-hydroxy-6-methoxy-1,4-benzoquinone + Acceptor + H2O (R08775, EC 1.14.13.-). Catalysed by 3-demethoxyubiquinol 3-hydroxylase: COQ7.
* L-Homocysteine <=> L-Methionine. S-Methyl-L-methionine + L-Homocysteine <=> 2 L-Methionine (R11063, EC 2.1.1.10). Catalysed by homocysteine S-methyltransferase: BHMT2 (100174229).
* UDP-glucose <=> D-Glucose 1-phosphate. UDP-glucose + H2O <=> UMP + D-Glucose 1-phosphate (R00287, EC 3.6.1.9). Catalysed by ectonucleotide pyrophosphatase/phosphodiesterase family member 1/3: ENPP3, ENPP1.
* Sucrose <=> D-Glucose + D-Fructose. Sucrose + H2O <=> D-Fructose + D-Glucose (R00801, EC 3.2.1.10, 3.2.1.20, 3.2.1.48). Catalysed by sucrase-isomaltase: SI; maltase-glucoamylase: MGAM, MGAM2, 112131530; lysosomal alpha-glucosidase: GAA (100173365); neutral alpha-glucosidase C: GANC (100455339).
* D-Glucose 1-phosphate <=> alpha-D-Glucose 1,6-bisphosphate. 3-Phospho-D-glyceroyl phosphate + D-Glucose 1-phosphate <=> 3-Phospho-D-glycerate + alpha-D-Glucose 1,6-bisphosphate (R01660, EC 2.7.1.106). Catalysed by glucose-1,6-bisphosphate synthase: PGM2L1 (100172923).
* alpha,alpha-Trehalose <=> D-Glucose. alpha,alpha-Trehalose + H2O <=> 2 D-Glucose (R00010, EC 3.2.1.28). Catalysed by alpha,alpha-trehalase: TREH (100443675).
* Cellobiose <=> D-Glucose. Cellobiose + H2O <=> 2 D-Glucose (R00306, EC 3.2.1.21). Catalysed by beta-glucosidase: GBA3.
* Cellodextrin <=> Cellobiose. Cellodextrin + (n-2) H2O <=> (n-2) D-Glucose + Cellobiose (R02887, EC 3.2.1.21). Catalysed by beta-glucosidase: GBA3.
* beta-D-Glucoside <=> D-Glucose. beta-D-Glucoside + H2O <=> D-Glucose + ROH (R03527, EC 3.2.1.21). Catalysed by beta-glucosidase: GBA3.
* UDP-glucuronate <=> D-Glucuronate. UDP-glucuronate + H2O <=> UDP + D-Glucuronate (R08615, EC 2.4.1.17). Catalysed by glucuronosyltransferase: UGT2B7, UGT1A3, UGT2A3, UGT1A7, 100441531, 100442747, 100444573, 100445423, 100446313, UGT2B4, 100447519, UGT2A1, UGT2B17, UGT2B15.
* D-Glucuronolactone <=> D-Glucarate. D-Glucuronolactone + NAD+ + 2 H2O <=> D-Glucarate + NADH + H+ (R02957, EC 1.2.1.3). Catalysed by aldehyde dehydrogenase (NAD+): ALDH3A2, ALDH2, ALDH1B1; aldehyde dehydrogenase family 9 member A1: ALDH9A1; aldehyde dehydrogenase family 7 member A1: 100451192, ALDH7A1.
* L-Arabitol <=> L-Arabinose. L-Arabitol + NAD+ <=> L-Arabinose + NADH + H+ (R01758, EC 1.1.1.21). Catalysed by aldehyde reductase: AKR1B1 (100444840), AKR1B10 (100445201), 100445574.
* L-Arabitol <=> L-Arabinose. L-Arabitol + NADP+ <=> L-Arabinose + NADPH + H+ (R01759, EC 1.1.1.21). Catalysed by aldehyde reductase: AKR1B1, AKR1B10, 100445574.
* (GlcNAc)3 (Man)3 (Asn)1 <=> (GlcNAc)3 (LFuc)1 (Man)3 (Asn)1. GDP-L-fucose + G00014 <=> GDP + G10770 (R09319, EC 2.4.1.68). Catalysed by glycoprotein 6-alpha-L-fucosyltransferase: FUT8.
* (Gal)1 (GlcNAc)3 (LFuc)1 (Man)3 (Asn)1 <=> (Gal)1 (GlcNAc)2 (LFuc)1 (Man)3 (Asn)1. G13057 + H2O <=> N-Acetyl-D-glucosamine + G13058 (R09323, EC 3.2.1.52). Catalysed by hexosaminidase: HEXD (100459108).
* Indole-3-acetaldehyde <=> Indole-3-acetate. Indole-3-acetaldehyde + NAD+ + H2O <=> Indole-3-acetate + NADH + H+ (R02678, EC 1.2.1.3). Catalysed by aldehyde dehydrogenase (NAD+): ALDH3A2, ALDH2, ALDH1B1; aldehyde dehydrogenase family 9 member A1: ALDH9A1; aldehyde dehydrogenase family 7 member A1: 100451192, ALDH7A1.
* L-Tryptophan <=> Indolepyruvate. L-Tryptophan + H2O + Oxygen <=> Indolepyruvate + Ammonia + Hydrogen peroxide (R00677, EC 1.4.3.2). Catalysed by L-amino-acid oxidase: IL4I1.
* 3,4-Dihydroxyphenylacetaldehyde <=> 3,4-Dihydroxyphenylacetate. 3,4-Dihydroxyphenylacetaldehyde + NAD+ + H2O <=> 3,4-Dihydroxyphenylacetate + NADH + H+ (R03300, EC 1.2.1.5). Catalysed by aldehyde dehydrogenase (NAD(P)+): ALDH3A1, ALDH3B1, ALDH3B2.
* 3,4-Dihydroxyphenylacetaldehyde <=> 3,4-Dihydroxyphenylacetate. 3,4-Dihydroxyphenylacetaldehyde + NADP+ + H2O <=> 3,4-Dihydroxyphenylacetate + NADPH + H+ (R03302, EC 1.2.1.5). Catalysed by aldehyde dehydrogenase (NAD(P)+): ALDH3A1, ALDH3B1, ALDH3B2.
* L-Formylkynurenine <=> Formylanthranilate. L-Formylkynurenine + H2O <=> Formylanthranilate + L-Alanine (R03936, EC 3.7.1.3). Catalysed by kynureninase: KYNU.
* Formylanthranilate <=> Anthranilate. Formylanthranilate + H2O <=> Formate + Anthranilate (R00988, EC 3.5.1.9). Catalysed by arylformamidase: AFMID.
* Anthranilate <=> L-Kynurenine. L-Kynurenine + H2O <=> Anthranilate + L-Alanine (R00987, EC 3.7.1.3). Catalysed by kynureninase: KYNU.
* L-Kynurenine <=> 4-(2-Aminophenyl)-2,4-dioxobutanoate. L-Kynurenine + 2-Oxoglutarate <=> 4-(2-Aminophenyl)-2,4-dioxobutanoate + L-Glutamate (R01956, EC 2.6.1.7). Catalysed by kynurenine---oxoglutarate transaminase / cysteine-S-conjugate beta-lyase / glutamine---phenylpyruvate transaminase: KYAT3, KYAT1; kynurenine/2-aminoadipate aminotransferase: AADAT.
* 3-Hydroxyanthranilate <=> Cinnavalininate. 2 3-Hydroxyanthranilate + 4 Oxygen <=> Cinnavalininate + 2 Superoxide + 2 Hydrogen peroxide + 2 H+ (R02670, EC 1.11.1.6). Catalysed by catalase: CAT.
* Nicotinate D-ribonucleotide <=> Nicotinate. Nicotinate D-ribonucleotide + Diphosphate + ADP + Orthophosphate <=> Nicotinate + 5-Phospho-alpha-D-ribose 1-diphosphate + ATP + H2O + H+ (R01724, EC 6.3.4.21). Catalysed by nicotinate phosphoribosyltransferase: NAPRT (100436422).
* Nicotinamide <=> 1-Methylnicotinamide. S-Adenosyl-L-methionine + Nicotinamide + H+ <=> S-Adenosyl-L-homocysteine + 1-Methylnicotinamide (R01269, EC 2.1.1.1). Catalysed by nicotinamide N-methyltransferase: NNMT (100448230).
* 1-Methylnicotinamide <=> N1-Methyl-4-pyridone-5-carboxamide. 1-Methylnicotinamide + Oxygen + H2O <=> N1-Methyl-4-pyridone-5-carboxamide + Hydrogen peroxide + H+ (R04085, EC 1.2.3.1). Catalysed by aldehyde oxidase: AOX4, AOX1, 129058096.
* 1-Methylnicotinamide <=> N1-Methyl-2-pyridone-5-carboxamide. 1-Methylnicotinamide + Oxygen + H2O <=> N1-Methyl-2-pyridone-5-carboxamide + Hydrogen peroxide + H+ (R08408, EC 1.2.3.1). Catalysed by aldehyde oxidase: AOX4, AOX1, 129058096.
* Nicotinate D-ribonucleotide <=> Deamino-NAD+. Deamino-NAD+ + H2O <=> AMP + Nicotinate D-ribonucleotide (R03004, EC 3.6.1.22, 3.6.1.9). Catalysed by ectonucleotide pyrophosphatase/phosphodiesterase family member 1/3: ENPP3, ENPP1; NAD+ diphosphatase: NUDT12 (100172011), NUDT13 (100172257).
* Nicotinate D-ribonucleotide <=> Nicotinate D-ribonucleoside. Nicotinate D-ribonucleotide + H2O <=> Nicotinate D-ribonucleoside + Orthophosphate (R03346, EC 3.1.3.5). Catalysed by 5'-nucleotidase: NT5C2, NT5M, NT5C, NT5C1A, NT5C1B, NT5DC4; 5'-nucleotidase: NT5E.
* Nicotinate D-ribonucleoside <=> Nicotinate. Nicotinate D-ribonucleoside + Orthophosphate <=> Nicotinate + alpha-D-Ribose 1-phosphate + H+ (R02295, EC 2.4.2.1). Catalysed by purine-nucleoside phosphorylase: 100449574, PNP.
* Nicotinate D-ribonucleotide <=> Nicotinate D-ribonucleoside. Nicotinate D-ribonucleotide + ADP <=> Nicotinate D-ribonucleoside + ATP (R03347, EC 2.7.1.173). Catalysed by nicotinamide/nicotinate riboside kinase: NMRK1 (100172020), NMRK2 (100439544).
* NAD+ <=> Nicotinamide. NAD+ + H2O <=> Nicotinamide + ADP-ribose (R00102, EC 3.2.2.6). Catalysed by ADP-ribosyl cyclase 1: CD38 (100457558); ADP-ribosyl cyclase 2: BST1 (100174150); NAD(+) hydrolase SARM1: SARM1 (100439425).
* NAD+ <=> NADP+. ATP + NAD+ <=> ADP + NADP+ (R00104, EC 2.7.1.23). Catalysed by NAD+ kinase: NADK2 (100172448), NADK (100445514).
* NAD+ <=> Nicotinamide. NAD+ + Histone N6-acetyl-L-lysine + H2O <=> Nicotinamide + Histone-L-lysine + O-Acetyl-ADP-ribose + H+ (R10633, EC 2.3.1.286). Catalysed by NAD-dependent protein deacetylase sirtuin 1: SIRT1 (100443901); NAD-dependent protein deacetylase sirtuin 2: SIRT2 (100172430); NAD-dependent protein deacetylase sirtuin 3: SIRT3 (100453970); NAD-dependent protein deacetylase/lipoamidase sirtuin 4: SIRT4 (100445616); NAD-dependent protein deacetylase sirtuin 5: SIRT5 (100189679); NAD-dependent protein deacetylase sirtuin 6: SIRT6 (100441394); NAD-dependent protein deacetylase sirtuin 7: SIRT7 (100454765).
* NAD+ <=> Nicotinamide. NAD+ + Protein N6-acetyl-L-lysine + H2O <=> Nicotinamide + Protein lysine + O-Acetyl-ADP-ribose + H+ (R10634, EC 2.3.1.286). Catalysed by NAD-dependent protein deacetylase sirtuin 1: SIRT1; NAD-dependent protein deacetylase sirtuin 2: SIRT2; NAD-dependent protein deacetylase sirtuin 3: SIRT3; NAD-dependent protein deacetylase/lipoamidase sirtuin 4: SIRT4; NAD-dependent protein deacetylase sirtuin 5: SIRT5; NAD-dependent protein deacetylase sirtuin 6: SIRT6; NAD-dependent protein deacetylase sirtuin 7: SIRT7.
* NAD+ <=> NADP+. NADPH + NAD+ + H+ <=> NADP+ + NADH + H+ (R13176, EC 7.1.1.1). Catalysed by proton-translocating NAD(P)+ transhydrogenase: NNT (100174289).
* dGDP <=> dGTP. dGTP + Pyruvate <=> dGDP + Phosphoenolpyruvate (R01858, EC 2.7.1.40). Catalysed by pyruvate kinase: PKM; pyruvate kinase isozymes R/L: PKLR.
* dGDP <=> dGMP. ATP + dGMP <=> ADP + dGDP (R02090, EC 2.7.4.8). Catalysed by guanylate kinase: GUK1.
* dCDP <=> dCMP. ATP + dCMP <=> ADP + dCDP (R01665, EC 2.7.4.14). Catalysed by UMP-CMP kinase: CMPK1.
* dCDP <=> dCMP. dCDP + H2O <=> dCMP + Orthophosphate (R01667, EC 3.6.1.12). Catalysed by dCTP diphosphatase: DCTPP1.
* Links Enzyme N6-(lipoyl)lysine + 4-Methyl-2-oxopentanoate and [Dihydrolipoyllysine-residue (2-methylpropanoyl)transferase] S-(3-methylbutanoyl)dihydrolipoyllysine. 4-Methyl-2-oxopentanoate + Enzyme N6-(lipoyl)lysine <=> [Dihydrolipoyllysine-residue (2-methylpropanoyl)transferase] S-(3-methylbutanoyl)dihydrolipoyllysine + CO2 (R01702, EC 1.2.4.4). Catalysed by 2-oxoisovalerate dehydrogenase E1 component subunit alpha: BCKDHA; 2-oxoisovalerate dehydrogenase E1 component subunit beta: BCKDHB.
* L-Arginine <=> N(omega)-Hydroxyarginine. L-Arginine + Oxygen + NADPH + H+ <=> N(omega)-Hydroxyarginine + NADP+ + H2O (R00558, EC 1.14.13.39). Catalysed by nitric-oxide synthase, brain: NOS1 (100433069); nitric-oxide synthase, inducible: NOS2 (100436584); nitric-oxide synthase, endothelial: NOS3 (100447953).
* N(omega)-Hydroxyarginine <=> Nitric oxide. NADPH + 2 N(omega)-Hydroxyarginine + 2 Oxygen + H+ <=> NADP+ + 2 Nitric oxide + 2 L-Citrulline + 2 H2O (R00111, EC 1.14.13.39). Catalysed by nitric-oxide synthase, brain: NOS1; nitric-oxide synthase, inducible: NOS2; nitric-oxide synthase, endothelial: NOS3.
* 4-Guanidinobutanoate <=> 4-Aminobutanoate. L-Arginine + 4-Aminobutanoate <=> L-Ornithine + 4-Guanidinobutanoate (R01989, EC 2.1.4.1). Catalysed by glycine amidinotransferase: GATM.
* 4-Aminobutanoate <=> Homocarnosine. ATP + L-Histidine + 4-Aminobutanoate <=> ADP + Orthophosphate + Homocarnosine (R01991, EC 6.3.2.11). Catalysed by carnosine synthase: CARNS1.
* 4-Aminobutanoate <=> Homocarnosine. Homocarnosine + H2O <=> 4-Aminobutanoate + L-Histidine (R01992, EC 3.4.13.18, 3.4.13.20). Catalysed by beta-Ala-His dipeptidase: CNDP1; cytosolic nonspecific dipeptidase: CNDP2.
* 4-Guanidinobutanoate <=> 4-Aminobutanoate. 4-Guanidinobutanoate + H2O <=> 4-Aminobutanoate + Urea (R01990, EC 3.5.3.7). Catalysed by taurocyamine/4-guanidinobutanoate/3-guanidinopropanoate hydrolase: AGMAT (100459829).
* D-Arginine <=> 5-Guanidino-2-oxopentanoate. D-Arginine + H2O + Oxygen <=> 5-Guanidino-2-oxopentanoate + Ammonia + Hydrogen peroxide (R02923, EC 1.4.3.3). Catalysed by D-amino-acid oxidase: DAO.
* L-Citrulline <=> L-Arginine. 2 L-Arginine + 4 Oxygen + 3 NADPH + 3 H+ <=> 2 Nitric oxide + 2 L-Citrulline + 3 NADP+ + 4 H2O (R00557, EC 1.14.13.39). Catalysed by nitric-oxide synthase, brain: NOS1; nitric-oxide synthase, inducible: NOS2; nitric-oxide synthase, endothelial: NOS3.
* Pyridoxal phosphate <=> Pyridoxamine phosphate. Pyridoxamine phosphate + H2O + Oxygen <=> Pyridoxal phosphate + Ammonia + Hydrogen peroxide (R00277, EC 1.4.3.5). Catalysed by pyridoxamine 5'-phosphate oxidase: PNPO.
* Pyridoxamine phosphate <=> Pyridoxamine. ATP + Pyridoxamine <=> ADP + Pyridoxamine phosphate (R02493, EC 2.7.1.35). Catalysed by pyridoxine kinase: PDXK.
* Pyridoxamine phosphate <=> Pyridoxamine. Pyridoxamine + Orthophosphate <=> Pyridoxamine phosphate + H2O (R02494, EC 3.1.3.74). Catalysed by pyridoxal phosphatase: SH3BP1, PDXP; pyridoxal phosphate phosphatase PHOSPHO2: PHOSPHO2.
* D-Gluconic acid <=> D-Glucono-1,5-lactone. D-Glucono-1,5-lactone + H2O <=> D-Gluconic acid (R01519, EC 3.1.1.17). Catalysed by gluconolactonase: RGN.
* D-Gluconic acid <=> 6-Phospho-D-gluconate. ATP + D-Gluconic acid <=> ADP + 6-Phospho-D-gluconate (R01737, EC 2.7.1.12). Catalysed by gluconokinase: IDNK (100438153).
* Tryptamine <=> Indole-3-acetaldehyde. Tryptamine + H2O + Oxygen <=> Indole-3-acetaldehyde + Ammonia + Hydrogen peroxide (R02173, EC 1.4.3.22, 1.4.3.4). Catalysed by monoamine oxidase: MAOB, MAOA; diamine oxidase: AOC1 (100173768).
* Tryptamine <=> N-Methyltryptamine. S-Adenosyl-L-methionine + Tryptamine <=> S-Adenosyl-L-homocysteine + N-Methyltryptamine (R02174, EC 2.1.1.49). Catalysed by methyltransferase: INMT (100171421).
* Pregnenolone <=> 3beta-Hydroxypregn-5-en-20-one sulfate. Pregnenolone + Sulfate <=> 3beta-Hydroxypregn-5-en-20-one sulfate + H2O (R08942, EC 3.1.6.2). Catalysed by steryl-sulfatase: STS.
* Pregnenolone <=> 3beta-Hydroxypregn-5-en-20-one sulfate. Pregnenolone + 3'-Phosphoadenylyl sulfate <=> 3beta-Hydroxypregn-5-en-20-one sulfate + Adenosine 3',5'-bisphosphate (R08978, EC 2.8.2.2). Catalysed by alcohol sulfotransferase: SULT2B1.
